Cyanoamino acid metabolism in Sulfolobus islandicus (strain REY15A)
Subsystem of Path2Models BMID000000142477, a genome-scale metabolic model of Sulfolobus islandicus (strain REY15A). It holds 8 reactions and 4 genes.
The model assigns no subsystems; reactions are grouped by the KEGG pathway of their KEGG reaction, so a group may be only a fragment of its pathway. Arrows are two-way because the pipeline did not curate directions.

1. 5,10-Methylenetetrahydrofolate:glycine hydroxymethyltransferase (MNXR2619_i), EC 2.1.2.1
   (6R)-5,10-methylenetetrahydrofolate + H2O + glycine ⇌ L-serine + (6S)-5,6,7,8-tetrahydrofolate  (intracellular)
   Genes: glyA or gcvT

2. (5-Glutamyl)-peptide:amino-acid 5-glutamyltransferase (MNXR41383_i), EC 2.3.2.2
   H2O + gamma-Glutamyl-beta-cyanoalanine ⇌ H(+) + 3-cyano-L-alaninate + L-glutamate  (intracellular)
   Genes: SIRE_RS10305

3. gamma-Glutamyl-beta-aminopropiononitrile amidohydrolase (MNXR59575_i), EC 2.3.2.2
   H2O + gamma-glutamyl-beta-aminopropiononitrile ⇌ β-aminopropionitrile + L-glutamate  (intracellular)
   Genes: SIRE_RS10305

4. RXN-5341.c (MNXR22682_i), EC 3.2.1.21
   H2O + linamarin ⇌ beta-D-glucose + 2-hydroxy-2-methylpropanenitrile  (intracellular)
   Genes: SIRE_RS11210

5. RXN-9674.c (MNXR23958_i), EC 3.2.1.21
   beta-D-glucose + (2R)-2-hydroxy-2-methylbutanenitrile ⇌ lotaustralin + H2O  (intracellular)
   Genes: SIRE_RS11210

6. RXN-9588.c (MNXR12066_i), EC 3.2.1.-, 3.2.1.21
   H2O + dhurrin ⇌ beta-D-glucose + (S)-4-hydroxymandelonitrile  (intracellular)
   Genes: SIRE_RS11210

7. amygdalin beta-glucosidase (MNXR8496_i), EC 3.2.1.117, 3.2.1.21
   H2O + (R)-amygdalin ⇌ (R)-prunasin + D-glucopyranose  (intracellular)
   Genes: SIRE_RS11210

8. (R)-Prunasin beta-D-glucohydrolase (MNXR8497_i), EC 3.2.1.118, 3.2.1.21
   H2O + (R)-prunasin ⇌ mandelonitrile + D-glucopyranose  (intracellular)
   Genes: SIRE_RS11210